Organism: Saccharomyces cerevisiae S288C
Source: YMDB

Reactions of these enzymes among the pathway's metabolites
1. PA(14:0/14:0) + hydron + Cytidine triphosphate => Pyrophosphate + CDP-DG(14:0/14:0); enzyme: Phosphatidate cytidylyltransferase (CDS1), Phosphatidate cytidylyltransferase, mitochondrial (TAM41)
2. CDP-DG(14:0/14:0) + Glycerol 3-phosphate => PGP(14:0/14:0) + hydron + Cytidine monophosphate; enzyme: CDP-diacylglycerol--glycerol-3-phosphate 3-phosphatidyltransferase (PGS1)
3. PGP(14:0/14:0) + water => phosphate + PG(14:0/14:0); enzyme: Phosphatidylglycerophosphatase GEP4, mitochondrial (GEP4)
4. PG(14:0/14:0) + CDP-DG(15:0/23:1(9Z)) => Cytidine monophosphate + Hydrogen Ion + CL(14:0/14:0/15:0/23:1(9Z)); enzyme: Cardiolipin synthase (CRD1)
5. CL(14:0/14:0/15:0/23:1(9Z)) => 1-MLCL(0:0/14:0/14:0/15:0); enzyme: Cld1p (N1P9W4)
6. 2-MLCL(14:0/14:0/15:0/0:0) => CL(14:0/14:0/15:0/23:1(9Z)); enzyme: Taz1p (N1NWI7)

Proteins
Probable 1-acyl-sn-glycerol-3-phosphate acyltransferase (SLC1, YDL052C, P33333); Glycerol-3-phosphate O-acyltransferase 1 (GPT1, YBL011W, P32784); Glycerol-3-phosphate O-acyltransferase 2 (GPT2, YKR067W, P36148); Lysophospholipid acyltransferase (ALE1, YOR175C, Q08548); CDP-diacylglycerol--glycerol-3-phosphate 3-phosphatidyltransferase (PGS1, YCL004W, P25578); Phosphatidate cytidylyltransferase (CDS1, YBR029C, P38221); Cardiolipin synthase (CRD1, YDL142C, Q07560); Lipase 5 (TGL5, YOR081C, Q12043); Lipase 4 (TGL4, YKR089C, P36165); Phosphatidylglycerophosphatase GEP4, mitochondrial (GEP4, YHR100C, P38812); Taz1p (N1NWI7); Cld1p (N1P9W4); Mitochondrial distribution and morphology protein 35 (MDM35, YKL053C-A, O60200); Mitochondrial distribution and morphology protein 10 (MDM10, YAL010C, P18409); Maintenance of mitochondrial morphology protein 1 (MMM1, YLL006W, P41800); Mitochondrial distribution and morphology protein 34 (MDM34, YGL219C, P53083); Phosphatidate cytidylyltransferase, mitochondrial (TAM41, YGR046W, P53230); Protein UPS1, mitochondrial (UPS1, YLR193C, Q05776); Lysophosphatidic acid:oleoyl-CoA acyltransferase 1 (LOA1, YPR139C, Q06508); Mitochondrial distribution and morphology protein 12 (MDM12, YOL009C, Q92328)

Metabolites
Coenzyme A; Glycerol 3-phosphate; Pyrophosphate; LPA(16:0/0:0); Cytidine triphosphate; Palmityl-CoA; Dihydroxyacetone phosphate; Cytidine monophosphate; NADPH; NADP; hexadec-2-enoyl-CoA; palmitoyl-CoA; hydron; water; phosphate; PA(16:0/16:1(9Z)); CL(14:0/14:0/15:0/23:1(9Z)); 1-MLCL(0:0/14:0/14:0/15:0); 2-MLCL(14:0/14:0/15:0/0:0); CDP-DG(14:0/14:0); CDP-DG(15:0/23:1(9Z)); PA(14:0/14:0); PG(14:0/14:0); Glycerone phosphate; PGP(14:0/14:0)

Pathway: Cardiolipin Biosynthesis CL(14:0/14:0/15:0/23:1(9Z)) (PW008128)